One subsystem of AGORA2 Staphylococcus epidermidis VCU065, a genome-scale metabolic model of Staphylococcus epidermidis VCU065, version 2.01: 25 reactions and 12 genes.

1. Chorismate pyruvate lyase, EC 4.1.3.40
   chorismate → 4-hydroxybenzoate + Pyruvate  (cytosol)

2. Hydroxybenzoate octaprenyltransferase, EC 2.5.1.39
   4-hydroxybenzoate + all-trans-Octaprenyl diphosphate → 3-Octaprenyl-4-hydroxybenzoate + Diphosphate  (cytosol)

3. Octaprenyl-hydroxybenzoate decarboxylase, EC 4.1.1.-
   3-Octaprenyl-4-hydroxybenzoate + proton → 2-Octaprenylphenol + Carbon dioxide  (cytosol)

4. 2-Octaprenylphenol hydroxylase (anaerobic)
   2-Octaprenylphenol + 2 ATP + 3 Water + Nicotinamide adenine dinucleotide → 2-Octaprenyl-6-hydroxyphenol + 2 ADP + 3 proton + Nicotinamide adenine dinucleotide - reduced + 2 hydrogenphosphate  (cytosol)

5. 2-octaprenyl-6-hydroxyphenol methylase, EC 2.1.1.222, 2.1.1.64
   2-Octaprenyl-6-hydroxyphenol + S-Adenosyl-L-methionine → 2-Octaprenyl-6-methoxyphenol + S-Adenosyl-L-homocysteine + proton  (cytosol)

6. 2-octaprenyl-6-methoxyphenol hydroxylase (anaerobic), EC 1.14.13.-
   2-Octaprenyl-6-methoxyphenol + 2 ATP + 3 Water + Nicotinamide adenine dinucleotide → 2-Octaprenyl-6-methoxy-1,4-benzoquinol + 2 ADP + 3 proton + Nicotinamide adenine dinucleotide - reduced + 2 hydrogenphosphate  (cytosol)

7. 2-Octaprenyl-6-methoxy-benzoquinol methylase, EC 2.1.1.201
   2-Octaprenyl-6-methoxy-1,4-benzoquinol + S-Adenosyl-L-methionine → 2-Octaprenyl-3-methyl-6-methoxy- 1,4-benzoquinol + S-Adenosyl-L-homocysteine + proton  (cytosol)

8. 2-Octaprenyl-3-methyl-6-methoxy-1,4-benzoquinol hydroxylase (anaerobic), EC 1.14.13.-
   2-Octaprenyl-3-methyl-6-methoxy- 1,4-benzoquinol + 2 ATP + 3 Water + Nicotinamide adenine dinucleotide → 2-Octaprenyl-3-methyl-5-hydroxy-6-methoxy-1,4-benzoquinol + 2 ADP + 3 proton + Nicotinamide adenine dinucleotide - reduced + 2 hydrogenphosphate  (cytosol)

9. 3-Dimethylubiquinonol 3-methyltransferase, EC 2.1.1.64
   2-Octaprenyl-3-methyl-5-hydroxy-6-methoxy-1,4-benzoquinol + S-Adenosyl-L-methionine → S-Adenosyl-L-homocysteine + proton + Ubiquinol-8  (cytosol)

10. S-adenosylmethione,2-demthylmenaquinone methyltransferase (menaquinone 7)
   S-Adenosyl-L-homocysteine + Menaquinol 7 + Nicotinamide adenine dinucleotide phosphate → 2-Demethylmenaquinone 7 + S-Adenosyl-L-methionine + Nicotinamide adenine dinucleotide phosphate - reduced  (cytosol)

11. 1,4-dihydroxy-2-naphthoate polyprenyltransferase, EC 2.5.1.74
   2-Demethylmenaquinone 7 + Carbon dioxide + Nicotinamide adenine dinucleotide - reduced + Diphosphate → 1,4-Dihydroxy-2-naphthoate + all-trans-Heptaprenyl diphosphate + Nicotinamide adenine dinucleotide  (cytosol)

12. 1,4-dihydroxy-2-naphthoate octaprenyltransferase (EC 2.5.1.74)
   1,4-Dihydroxy-2-naphthoate + Phytyl diphosphate ⇌ Carbon dioxide + Demethylphylloquinone + proton + Diphosphate  (cytosol)
   Genes: EQW00_RS08930 [WP_001831680.1]

13. 1,4-dihydroxy-2-naphthoate octaprenyltransferase
   1,4-Dihydroxy-2-naphthoate + all-trans-Octaprenyl diphosphate → 2-Demethylmenaquinone 8 + Carbon dioxide + proton + Diphosphate  (cytosol)
   Genes: 904324.3.1770.peg

14. S-adenosylmethione:2-demthylmenaquinone methyltransferase (menaquinone 8)
   2-Demethylmenaquinone 8 + S-Adenosyl-L-methionine ⇌ S-Adenosyl-L-homocysteine + proton + Menaquinone 8  (cytosol)
   Genes: 904324.3.983.peg

15. 1,4-dihydroxy-2-naphthoate octaprenyltransferase, EC 2.5.1.74
   1,4-Dihydroxy-2-naphthoate + proton + all-trans-Octaprenyl diphosphate → 2-Demethylmenaquinol 8 + Carbon dioxide + Diphosphate  (cytosol)
   Genes: EQW00_RS08930 [WP_001831680.1]

16. S-adenosylmethione:2-demthylmenaquinole methyltransferase (menaquinone 8), EC 2.1.1.163
   2-Demethylmenaquinol 8 + S-Adenosyl-L-methionine → S-Adenosyl-L-homocysteine + proton + Menaquinol 8  (cytosol)

17. 2 succinyl 6 hydroxy 2 4 cyclohexadiene 1 carboxylate synthase, EC 4.2.99.20, 2.2.1.9
   2-Oxoglutarate + proton + Isochorismate ⇌ 2-Succinyl-6-hydroxy-2,4-cyclohexadiene-1-carboxylate + Carbon dioxide + Pyruvate  (cytosol)

18. O-succinylbenzoate-CoA synthase, EC 4.2.1.-
   2-Succinyl-6-hydroxy-2,4-cyclohexadiene-1-carboxylate → Water + o-Succinylbenzoate  (cytosol)
   Genes: 904324.3.84.peg

19. o-succinylbenzoate-CoA ligase, EC 6.2.1.26
   ATP + Coenzyme A + o-Succinylbenzoate → AMP + Diphosphate + O-Succinylbenzoyl-CoA  (cytosol)
   Genes: 904324.3.83.peg

20. 1,4-dihydroxy-2-naphthoyl-CoA synthase
   proton + O-Succinylbenzoyl-CoA → 1,4-Dihydroxy-2-naphthoyl-CoA + Water  (cytosol)
   Genes: SEVCU065_RS03000

21. 1,4-dihydroxy-2-naphthoyl-CoA hydrolase
   1,4-Dihydroxy-2-naphthoyl-CoA + Water → Coenzyme A + 1,4-Dihydroxy-2-naphthoate + proton  (cytosol)
   Genes: 904324.3.669.peg

22. naphthoate synthase, EC 4.1.3.36
   O-Succinylbenzoyl-CoA → Coenzyme A + 1,4-Dihydroxy-2-naphthoate  (cytosol)
   Genes: 904324.3.1766.peg

23. isochorismate synthase, EC 5.4.99.6
   chorismate ⇌ Isochorismate  (cytosol)
   Genes: 904324.3.1769.peg

24. 2-succinyl-5-enolpyruvyl-6-hydroxy-3-cyclohexene-1-carboxylic-acid synthase, EC 2.2.1.9
   2-Oxoglutarate + proton + Isochorismate → 2-Succinyl-5-enolpyruvyl-6-hydroxy-3-cyclohexene-1-carboxylate + Carbon dioxide  (cytosol)
   Genes: 904324.3.1768.peg

25. 2-succinyl-6-hydroxy-2,4-cyclohexadiene-1-carboxylate synthase, EC 4.2.99.20
   2-Succinyl-5-enolpyruvyl-6-hydroxy-3-cyclohexene-1-carboxylate → 2-Succinyl-6-hydroxy-2,4-cyclohexadiene-1-carboxylate + Pyruvate  (cytosol)
   Genes: 904324.3.1097.peg or 904324.3.1767.peg

Subsystem: Ubiquinone and other terpenoid-quinone biosynthesis